Styrene degradation in Oligotropha carboxidovorans (strain ATCC 49405 / DSM 1227 / OM5)
Subsystem of Path2Models BMID000000142708, a genome-scale metabolic model of Oligotropha carboxidovorans (strain ATCC 49405 / DSM 1227 / OM5). It holds 7 reactions and 13 genes.
The model assigns no subsystems; reactions are grouped by the KEGG pathway of their KEGG reaction, so a group may be only a fragment of its pathway. Arrows are two-way because the pipeline did not curate directions.

1. R05509, EC 2.8.3.12
   acetate + acryloyl-CoA(4-) <=> acrylate + acetyl-CoA(4-)  (intracellular)
   Genes: OCA5_c07630 or OCA5_c07640 or OCA5_c12980 or OCA5_c12990

2. Acrylonitrile aminohydrolase, EC 3.5.5.1, 3.5.5.5, 3.5.5.7
   H(+) + 2 H2O + acrylonitrile <=> H(+) + acrylate + NH4(+)  (intracellular)
   Genes: OCA5_c12710

3. R05551, EC 3.5.1.4, 3.5.1.49
   H2O + acrylamide <=> acrylate + NH4(+)  (intracellular)
   Genes: MetaCyc_GJPZ_621_MONOMER or MetaCyc_GJPZ_664_MONOMER or MetaCyc_GJPZ_2261_MONOMER or MetaCyc_GJPZ_2736_MONOMER or MetaCyc_GJPZ_406_MONOMER

4. acrylamide hydro-lyase, EC 4.2.1.66, 4.2.1.84
   H2O + acrylonitrile <=> acrylamide  (intracellular)

5. 4-Maleylacetoacetate cis-trans-isomerase, EC 5.2.1.2
   4-maleylacetoacetate <=> 4-fumarylacetoacetate(2-)  (intracellular)

6. 4-fumarylacetoacetate fumarylhydrolase, EC 3.7.1.2
   H2O + 4-fumarylacetoacetate(2-) <=> H(+) + acetoacetate + fumarate(2-)  (intracellular)
   Genes: MetaCyc_GJPZ_1504_MONOMER or MetaCyc_GJPZ_1789_MONOMER or MetaCyc_GJPZ_2649_MONOMER

7. Homogentisate:oxygen 1,2-oxidoreductase (decyclizing), EC 1.13.11.5
   H(+) + 4-maleylacetoacetate <=> homogentisate + dioxygen  (intracellular)